ModelinRefCondition_pgp182_9_12_c (bgoli/cbmpy-dev): genome-scale metabolic model of an organism or community that the file does not name
File ModelinRefCondition_pgp182_9_12_c.xml in the GitHub repository bgoli/cbmpy-dev.
Model "FAMESynFBAModel_5a03c09ddb57799ed03435916b9114e0" (cbmpy_fbc_model) generated with CBMPy (0.7.3.346) on Sun, 09 Oct 2016 21:56:38.

The model has 905 reactions, 817 metabolites and 0 genes. Metabolites by compartment: cytosol 696, periplasm 59, extracellular space 52, thylakoid lumen 10.
The model file names no subsystems; reactions are grouped by the subsystem or pathway that their identifiers have in BiGG, VMH, KEGG or MetaCyc, so a group may be only a fragment of its pathway.

Subsystems (reactions, genes):
- Cell Envelope Biosynthesis: 70, 0
- Cofactor and Prosthetic Group Biosynthesis: 67, 0
- Exchange and demand reactions: 61, 0
- Reactions with no subsystem: 47, 0
- Transport, Outer Membrane Porin: 44, 0
- Nucleotide Salvage Pathway: 40, 0
- Transport: 35, 0
- Arginine and proline metabolism: 34, 0
- Fatty acid biosynthesis: 30, 0
- Glycerophospholipid metabolism: 24, 0
- Transport, Inner Membrane: 23, 0
- Galactolipids metabolism: 23, 0
- Glycolysis / Gluconeogenesis: 22, 0
- Alternate Carbon Metabolism: 19, 0
- Tyrosine, Tryptophan, and Phenylalanine Metabolism: 19, 0
- tRNA charging: 19, 0
- Porphyrin and chlorophyll metabolism: 19, 0
- Purine and Pyrimidine Biosynthesis: 17, 0
- Oxidative Phosphorylation: 16, 0
- Valine, leucine, and isoleucine metabolism: 14, 0
- Carotenoid biosynthesis: 13, 0
- Pentose phosphate pathway: 12, 0
- Folate Metabolism: 12, 0
- Photosynthesis: 11, 0
- Inorganic Ion Transport and Metabolism: 11, 0
- Sulfolipid Biosynthesis: 10, 0
- Histidine metabolism: 10, 0
- Threonine and Lysine Metabolism: 10, 0
- Citric Acid Cycle: 7, 0
- Ubiquinone and other pterpenoids biosynthesis: 7, 0
- Alanine and Aspartate Metabolism: 6, 0
- Cysteine Metabolism: 6, 0
- Glutamate metabolism: 6, 0
- Lipopolysaccharide Biosynthesis / Recycling: 5, 0
- Pyruvate metabolism: 5, 0
- Glyoxylate and dicarboxylate metabolism: 5, 0
- Nitrogen metabolism: 5, 0
- Methionine Metabolism: 5, 0
- Vitamins and Cofactor Biosynthesis: 4, 0
- Riboflavin metabolism: 3, 0
- Starch and sucrose metabolism: 3, 0
- Fructose and mannose metabolism: 3, 0
- Terpenoid backbone biosynthesis: 3, 0
- Methylglyoxal Metabolism: 3, 0
- Anaplerotic Reactions: 3, 0
- Membrane Lipid Metabolism: 3, 0
- Peptidoglycan biosynthesis: 2, 0
- Vitamin B6 metabolism: 2, 0
- Butanoate metabolism: 2, 0
- Glyoxylate Metabolism: 2, 0
- Cofactor biosynthesis: Vitamin B12: 2, 0
- Heme Degradation: 2, 0
- PHB byosynthesis: 2, 0
- Nucleotides: 2, 0
- cyanophycin metabolism: 2, 0
- Central Metabolism: 2, 0
- Steroid biosynthesis: 2, 0
- Purine metabolism: 2, 0
- NAD Metabolism: 2, 0
- Pyrimidine metabolism: 2, 0
- Gluconeogenesis: 2, 0
- Glycine, serine, alanine, and threonine metabolism: 2, 0
- Polyprenyl Metabolism: 2, 0
- Glycogen and sucrose metabolism: 2, 0
- Tyrosine metabolism: 2, 0
- Folate biosynthesis: 2, 0
- Galactose metabolism: 2, 0
- Glutathione metabolism: 2, 0
- Glycine and Serine Metabolism: 2, 0
- Purine synthesis: 2, 0
- Transport: Thylakoid Membrane: 2, 0
- Nucleotide Metabolism: 1, 0
- Tetrahydrobiopterin: 1, 0
- ROS Detoxification: 1, 0
- Respiration: 1, 0
- Carbon fixation: 1, 0
- TCA cycle: 1, 0
- Amino Acid Metabolism: 1, 0
- Sulfur Cysteine and methionine metabolism: 1, 0
- Sterol Metabolism: 1, 0
- beta-Alanine metabolism: 1, 0
- Pyridoxine Metabolism: 1, 0
- Hydrogen production: 1, 0
- Phenylalanine metabolism: 1, 0
- Transport, Outer Membrane: 1, 0
- Cholesterol metabolism: 1, 0
- Thiamin Biosynthesis: 1, 0
- Thiamine metabolism: 1, 0
- CoA Biosynthesis: 1, 0
- Transport, extracellular: 1, 0
- Urea cycle/amino group metabolism: 1, 0
- Calvin cycle/Pentose phosphate pathway: 1, 0
- Biomass and maintenance functions: 1, 0
- IMP Biosynthesis: 1, 0
- Transport, ABC system: 1, 0
- Vitamin B12 metabolism: 1, 0
- COA SYNTHESIS: 1, 0
- Tryptophan metabolism: 1, 0
- Peptidoglycan Metabolism: 1, 0
- Cofactor and Prosthetic Group Biosynthesis, Porphyrin and Chlorophyll Metabolism: 1, 0
- Heme synthesis: 1, 0
- Inositol phosphate metabolism: 1, 0
- Terpenoid Biosynthesis: 1, 0
- Phenylalanine, tyrosine and tryptophan biosynthesis: 1, 0
- Glycerolipid metabolism: 1, 0
- Phylloquinone biosynthesis: 1, 0
- Glycine, serine and threonine metabolism: 1, 0
- Methionine and cysteine metabolism: 1, 0
- UREA CYCLE: 1, 0
- Photorespiration/Glyoxylate Degredation: 1, 0
- Aminosugar metabolism: 1, 0
- Carbohydrate Metabolism: 1, 0

Biomass reaction BiomassLipid: 0.13211 Digalactosyl-diacylglycerol(n-C16) + 0.009757 Digalactosyl-diacylglycerol(n-C16_1) + 0.00226 Digalactosyl-diacylglycerol(n-C18_0) + 0.002953 Digalactosyl-diacylglycerol(n-C18_1) + 0.002953 Digalactosyl-diacylglycerol(n-C18_1) + 0.033727 Digalactosyl-diacylglycerol(n-C18_2) + 0.073361 Digalactosyl-diacylglycerol(n-C18_3) + 0.000963 Digalactosyl-diacylglycerol(n-C18_3) + 0.00398 Digalactosyl-diacylglycerol(n-C18_4) + 0.192938 1,2-Diacyl-3-beta-D-galactosyl-sn-glycerol (n-C16) + 0.01123 1,2-Diacyl-3-beta-D-galactosyl-sn-glycerol (n-C16_1) + 0.000497 1,2-Diacyl-3-beta-D-galactosyl-sn-glycerol (n-C18_0) + 0.004602 1,2-Diacyl-3-beta-D-galactosyl-sn-glycerol (n-C18_1) + 0.004602 1,2-Diacyl-3-beta-D-galactosyl-sn-glycerol (n-C18_1) + 0.061434 1,2-Diacyl-3-beta-D-galactosyl-sn-glycerol (n-C18_2) + 0.091587 1,2-Diacyl-3-beta-D-galactosyl-sn-glycerol (n-C18_3) + 0.00046 1,2-Diacyl-3-beta-D-galactosyl-sn-glycerol (n-C18_3) + 0.002761 1,2-Diacyl-3-beta-D-galactosyl-sn-glycerol (n-C18_4) + 0.05087 Phosphatidylglycerol (dihexadecanoyl, n-C16_0) + 0.000867 Phosphatidylglycerol (dihexadec-9-enoyl, n-C16_1) + 0.001744 Phosphatidylglycerol (dioctadecanoyl, n-C18_0) + 0.003246 Phosphatidylglycerol (dioctadec-9-enoyl, n-C18_1) + 0.003246 Phosphatidylglycerol (dioctadec-enoyl, n-C18_1) + 0.032967 Phosphatidylglycerol (dioctadec-9-12-dienoyl, n-C18_2) + 6e-06 Phosphatidylglycerol (dioctadec-6-9-12-trienoyl, n-C18_3) + 0.008236 Phosphatidylglycerol (dioctadec-9-12-15-trienoyl, n-C18_3) + 6e-06 Phosphatidylglycerol (dioctadec-6-9-12-15-tetraenoyl, n-C18_4) + 0.151958 Sulfoquinovosyldiacylglycerol (n-C16_0) + 0.017555 Sulfoquinovosyldiacylglycerol (n-C16_1) + 0.003336 Sulfoquinovosyldiacylglycerol (n-C18_0) + 0.01952 Sulfoquinovosyldiacylglycerol (n-C18_1) + 0.01952 Sulfoquinovosyldiacylglycerol (n-C18_1) + 0.051887 Sulfoquinovosyldiacylglycerol (n-C18_2) + 0.001606 Sulfoquinovosyldiacylglycerol (n-C18_3) + 0.002224 Sulfoquinovosyldiacylglycerol (n-C18_3) + 6e-06 Sulfoquinovosyldiacylglycerol (n-C18_4) => Biomass Lipid

Biomass reaction BiomassProtein: 0.0849442 L-Alanine + 0.050423 L-Arginine + 0.0405602 L-Asparagine + 0.050323 L-Aspartate + 0.00996374 L-Cysteine + 0.0556556 L-Glutamine + 0.0605881 L-Glutamate + 0.0738726 Glycine + 0.018619 L-Histidine + 0.0628011 L-Isoleucine + 0.114131 L-Leucine + 0.0418688 L-Lysine + 0.0196255 L-Methionine + 0.040158 L-Phenylalanine + 0.0513274 L-Proline + 0.0580707 L-Serine + 0.0549512 L-Threonine + 0.0154991 L-Tryptophan + 0.0291865 L-Tyrosine + 0.0674315 L-Valine + 4.32 ATP + 4.32 H2O => 4.32 ADP + 4.32 Phosphate + 4.32 H+ + Biomass Protein